KBase model GCF_000019405.1, a genome-scale metabolic model of Histophilus somni 2336: subsystems with one or two reactions
The model file names no subsystems; reactions are grouped by the subsystem or pathway that their identifiers have in BiGG, VMH, KEGG or MetaCyc, so a group may be only a fragment of its pathway.

S-adenosyl-L-methionine cycle I
- S-Ribosylhomocysteine => Homocysteine + 4-5-dihydroxy-2-3-pentanedione in the cytosol. S-ribosylhomocysteine lyase (EC 4.4.1.21), encoded by luxS [HSM_RS08565].

glycerol-3-phosphate to cytochrome bo oxidase electron transfer
- Glycerol-3-phosphate + Ubiquinone-8 => Glycerone-phosphate + Ubiquinol-8 in the cytosol. sn-glycerol 3-phosphate:ubiquinone-8 oxidoreductase (EC 1.1.5.3, 1.1.99.5), encoded by glpA [HSM_RS09070] and glpB [HSM_RS09065].
- Glycerol-3-phosphate + 2-Demethylmenaquinone 8 => Glycerone-phosphate + 2-Demethylmenaquinol 8 in the cytosol. anaerobic glycerol-3-phosphate dehydrogenase (EC 1.1.5.3, 1.1.99.5), encoded by glpA [HSM_RS09070] and glpB [HSM_RS09065].

superpathway of (Kdo)2-lipid A biosynthesis
- D-Arabinose5-phosphate <=> D-Ribulose5-phosphate in the cytosol. D-arabinose-5-phosphate aldose-ketose-isomerase (EC 5.3.1.13), encoded by HSM_RS07185.

(aminomethyl)phosphonate degradation
- H2O + PPi => 2 Phosphate + H+ in the cytosol. diphosphate phosphohydrolase (EC 3.6.1.1), encoded by ppa [HSM_RS02360].

Lipid A-core biosynthesis (E. coli K-12)
- 3 H+ + kdo2-lipid a + ADP-L-glycero-D-manno-heptose <=> ADP + heptosyl-kdo2-lipidA in the cytosol. heptosyltransferase I (LPS core synthesis) (EC 2.4.-.-), encoded by rfaC [HSM_RS02035].
- ADP-L-glycero-D-manno-heptose + heptosyl-kdo2-lipidA <=> ADP + heptosyl-heptosyl-kdo2-lipidA in the cytosol. heptosyltransferase II (LPS core synthesis) (EC 2.-.-.-), encoded by waaF [HSM_RS02030].

Cysteine Metabolism
- H2S2O3 + O-Acetyl-L-serine + trdrd => Acetate + H+ + Sulfite + L-Cysteine + trdox in the cytosol. O3-acetyl-L-serine:thiosulfate 2-amino-2-carboxyethyltransferase (reducing, L-cysteine-forming) (EC 2.5.1.47, 2.5.1.49), encoded by cysK [HSM_RS03255].

Taurine and hypotaurine metabolism
- ATP + Acetate <=> ADP + Acetylphosphate in the cytosol. ATP:acetate phosphotransferase (EC 2.7.2.1, 2.7.2.15), encoded by HSM_RS06580.
- Phosphate + Acetyl-CoA <=> CoA + Acetylphosphate in the cytosol. acetyl-CoA:phosphate acetyltransferase (EC 2.3.1.8), encoded by pta [HSM_RS06575].

Transport, Vacuolar
- H2O [cytosol] => H2O [extracellular space]. H2Ot5, no gene assigned.

Purine and Pyrimidine Biosynthesis
- S-Dihydroorotate + Menaquinone 8 => Orotate + Menaquinol 8 in the cytosol. dihydroorotic acid (menaquinone-8) (EC 1.3.3.1), encoded by HSM_RS06560.

Fatty Acid Degradation
- 2 Acetyl-CoA <=> CoA + Acetoacetyl-CoA in the cytosol. Acetyl-CoA:acetyl-CoA C-acetyltransferase (EC 2.3.1.9), encoded by HSM_RS04155 or HSM_RS04155.
- (S)-3-Hydroxybutyryl-CoA <=> H2O + Crotonyl-CoA in the cytosol. (S)-3-Hydroxybutanoyl-CoA hydro-lyase (EC 4.2.1.-, 4.2.1.17, 4.2.1.55), encoded by HSM_RS03530 and HSM_RS05935.

Naphthalene degradation
- Succinyl-CoA + Naphthyl-2-methyl-succinic acid <=> Succinate + Naphthyl-2-methyl-succinyl-CoA in the cytosol. rxn04713 (EC 2.8.3.-), encoded by HSM_RS04145.

Teichoic acid biosynthesis
- Isopentenyldiphosphate + all-trans-Hexaprenyl diphosphate => PPi + H+ + all-trans-Heptaprenyl diphosphate in the cytosol. trans-hexaprenyltranstransferase (EC 2.5.1.-, 2.5.1.30), encoded by ispB [HSM_RS00585].

superpathway of phospholipid biosynthesis I (bacteria)
- Glycerol-3-phosphate + strcoa => CoA + 1-octadecanoyl-sn-glycerol 3-phosphate in the cytosol. acyl-CoA:sn-glycerol-3-phosphate 1-O-acyltransferase (EC 2.3.1.15), encoded by plsB [HSM_RS03640] or (plsY [HSM_RS01645] and HSM_RS00155).

Carbon fixation in photosynthetic organisms
- Sedoheptulose 1,7-bisphosphate <=> Glycerone-phosphate + D-Erythrose4-phosphate in the cytosol. Sedoheptulose 1,7-bisphosphate D-glyceraldehyde-3-phosphate-lyase (EC 4.1.2.-, 4.1.2.13), encoded by fbaA [HSM_RS00385].
- D-fructose-6-phosphate + Glyceraldehyde3-phosphate <=> D-Xylulose5-phosphate + D-Erythrose4-phosphate in the cytosol. D-Fructose 6-phosphate:D-glyceraldehyde-3-phosphate glycolaldehyde transferase (EC 2.2.1.1), encoded by tkt [HSM_RS08570].

Peptidoglycan Metabolism
- ATP + NH3 + Undecaprenyl-diphospho-N-acetylmuramoyl-(N-acetylglucosamine)-L-alanyl-D-glutamyl-L-lysyl-D-alanyl-D-alanine => ADP + Phosphate + H+ + Undecaprenyl-diphospho-N-acetylmuramoyl-(N-acetylglucosamine)-L-alanyl-D-glutaminyl-L-lysyl-D-alanyl-D-alanine in the cytosol. Undecaprenyl-diphospho-N-acetylmuramoyl-(N-acetylglucosamine)- (EC 6.3.1.2), encoded by glnA [HSM_RS03805].

1,3-propanediol biosynthesis (engineered)
- D-Glucose [extracellular space] + H+ [extracellular space] <=> D-Glucose [cytosol] + H+ [cytosol]. D-glucose transport in via proton symport, encoded by fucP [HSM_RS06310].

Sulfur metabolism
- HCN + H2S2O3 <=> H+ + Sulfite + Thiocyanate in the cytosol. thiosulfate:cyanide sulfurtranserase (EC 2.8.1.1), encoded by glpE [HSM_RS00130].

superoxide radicals degradation
- 2 H+ + 2 O2- => O2 + H2O2 in the cytosol. Superoxide:superoxide oxidoreductase (EC 1.15.1.1), encoded by sodA [HSM_RS03920].

superpathway of chorismate metabolism
- H2O + GTP => Formate + H+ + 7,8-Dihydroneopterin 3'-triphosphate in the cytosol. GTP 7,8-8,9-dihydrolase (EC 3.5.4.16), encoded by folE [HSM_RS07145].
- 1-4-Dihydroxy-2-naphthoate + Farnesylfarnesylgeraniol => CO2 + PPi + 2-Demethylmenaquinol 8 in the cytosol. 1,4-dihydroxy-2-naphthoate octaprenyltransferase (EC 2.5.1.74), no gene assigned.

Butanoate metabolism
- Acetate + Butyryl-CoA <=> Acetyl-CoA + Butyrate in the cytosol. Butanoyl-CoA:acetate CoA-transferase (EC 2.8.3.8), encoded by HSM_RS04145.
- ATP + CoA + Acetoacetate => PPi + AMP + H+ + Acetoacetyl-CoA in the cytosol. Acetoacetate:CoA ligase (AMP-forming) (EC 6.2.1.16), encoded by fadD [HSM_RS06235].

Nitrogen metabolism
- H+ + H2CO3 <=> H2O + CO2 in the cytosol. carbonate hydro-lyase (carbon-dioxide-forming) (EC 4.2.1.1), encoded by can [HSM_RS06770].

Citric Acid Cycle
- Fumarate + Menaquinol 8 <=> Succinate + Menaquinone 8 in the cytosol. fumarate reductase (EC 1.3.99.1), encoded by frdA [HSM_RS04015] or (frdC [HSM_RS04005] and frdD [HSM_RS04000]) or (frdA [HSM_RS04015] and HSM_RS04010).
- Fumarate + 2-Demethylmenaquinol 8 <=> Succinate + 2-Demethylmenaquinone 8 in the cytosol. fumarate reductase (EC 1.3.99.1), encoded by frdA [HSM_RS04015] or (frdC [HSM_RS04005] and frdD [HSM_RS04000]) or (frdA [HSM_RS04015] and HSM_RS04010).

Alternate Carbon Metabolism
- NAD + D-mannitol-1-phosphate <=> NADH + H+ + D-fructose-6-phosphate in the cytosol. D-Mannitol-1-phosphate:NAD+ 5-oxidoreductase (EC 1.1.1.17), encoded by HSM_RS04235.
- Maltose + Maltohexaose <=> D-Glucose + Maltoheptaose in the cytosol. Amylomaltase (maltohexaose) (EC 2.4.1.25), encoded by malQ [HSM_RS07050].

rubber biosynthesis
- Isopentenyldiphosphate + Farnesyldiphosphate => PPi + H+ + trans,trans,cis-Geranylgeranyl diphosphate in the cytosol. Farnesyl diphosphate:Isopentenyl diphosphate farnesyl cistransferase (EC 2.5.1.-), encoded by uppS [HSM_RS07510].

Tryptophan metabolism
- H2O + L-Tryptophan => NH3 + Pyruvate + indol in the cytosol. L-tryptophan indole-lyase (deaminating; pyruvate-forming) (EC 4.1.99.1), encoded by tnaA [HSM_RS06570].

heterolactic fermentation
- NAD + 6-Phospho-D-gluconate <=> NADH + CO2 + D-Ribulose5-phosphate in the cytosol. rxn11040 (EC 1.1.1.343, 1.1.1.44), encoded by gnd [HSM_RS09360].

ATP biosynthesis
- ADP [cytosol] + Phosphate [cytosol] + 4 H+ [extracellular space] <=> H2O [cytosol] + ATP [cytosol] + 3 H+ [cytosol]. F(1)-ATPase (EC 3.6.3.14, 7.1.2.2), encoded by HSM_RS09520 and atpG [HSM_RS09530] and atpD [HSM_RS09525] and atpH [HSM_RS09540] and atpA [HSM_RS09535].

adenosylcobalamin biosynthesis II (aerobic)
- S-Adenosyl-L-methionine + UroporphyrinogenIII <=> S-Adenosyl-homocysteine + H+ + Precorrin 1 in the cytosol. S-adenosyl-L-methionine:uroporphyrinogen-III C-methyltransferase (EC 2.1.1.107), encoded by HSM_RS10005.
- S-Adenosyl-L-methionine + Precorrin 1 <=> S-Adenosyl-homocysteine + Precorrin 2 in the cytosol. S-adenosyl-L-methionine:precorrin-1 C-methyltransferase (EC 2.1.1.107), encoded by HSM_RS10005.

D-Alanine metabolism
- L-Alanine <=> D-Alanine in the cytosol. alanine racemase (EC 5.1.1.1), encoded by alr [HSM_RS07275].
- ATP + 2 D-Alanine => ADP + Phosphate + H+ + Ala-Ala in the cytosol. D-AlanineD-Alanine ligase (ADP-forming) (EC 6.3.2.4), no gene assigned.

superpathway of methylglyoxal degradation
- D-Lactate + Ubiquinone-8 => Pyruvate + Ubiquinol-8 in the cytosol. D-lactate dehydrogenase (EC 1.1.-.-, 1.1.2.4, 1.1.5.-), encoded by dld [HSM_RS06480].

Synthesis and degradation of ketone bodies
- NAD + (R)-3-Hydroxybutanoate <=> NADH + H+ + Acetoacetate in the cytosol. (R)-3-Hydroxybutanoate:NAD+ oxidoreductase (EC 1.1.1.30), encoded by ltnD [HSM_RS09825] and HSM_RS04160.
- Succinyl-CoA + Acetoacetate <=> Succinate + Acetoacetyl-CoA in the cytosol. succinyl-CoA:acetoacetate CoA-transferase (EC 2.8.3.5), encoded by atoD [HSM_RS04140].

ophiobolin F biosynthesis
- Isopentenyldiphosphate + Geranylgeranyl diphosphate => PPi + H+ + pendp in the cytosol. geranylgeranyl-diphosphate:isopentenyl-diphosphate transtransferase (EC 2.5.1.81), encoded by ispB [HSM_RS00585].

aerobic respiration I (cytochrome c)
- Succinate + Ubiquinone-8 <=> Fumarate + Ubiquinol-8 in the cytosol. fumarate reductase complex (i.e. FRD, involved in anaerobic respiration, repressed in aerobic respiration) (EC 1.3.5.1, 1.3.99.1), encoded by frdA [HSM_RS04015] or (frdC [HSM_RS04005] and frdD [HSM_RS04000]) or (frdA [HSM_RS04015] and HSM_RS04010).

Quinone Biosynthesis
- Isopentenyldiphosphate + pendp => PPi + H+ + all-trans-Hexaprenyl diphosphate in the cytosol. PPTT (EC 2.5.1.-, 2.5.1.33), encoded by ispB [HSM_RS00585].

Benzoate degradation
- H+ + 4-Carboxymuconolactone => CO2 + 3-oxoadipate-enol-lactone in the cytosol. 4-Carboxymuconolactone carboxy-lyase (EC 4.1.1.44), encoded by HSM_RS05465.

long-chain fatty acid activation
- ATP + CoA + ocdca => PPi + AMP + H+ + strcoa in the cytosol. acyl-coenzyme A ligase (EC 6.2.1.3), encoded by fadD [HSM_RS06235].
- ATP + CoA + Myristic acid => PPi + AMP + H+ + Myristoyl-CoA in the cytosol. acyl-coenzyme A ligase (EC 6.2.1.3), encoded by fadD [HSM_RS06235].

Methionine and cysteine metabolism
- Succinate + H+ + Cystathionine <=> L-Cysteine + O-Succinyl-L-homoserine in the cytosol. O-Succinyl-L-homoserine succinate-lyase (adding cysteine) (EC 2.5.1.48), encoded by HSM_RS01435.

Carbon fixation pathways in prokaryotes
- Fumarate + FADH2 => FAD + Succinate + H+ in the cytosol. Succinate:(acceptor) oxidoreductase (EC 1.3.99.1), encoded by (frdA [HSM_RS04015] and HSM_RS04010) or frdD [HSM_RS04000] or frdC [HSM_RS04005].

superpathway of cytosolic glycolysis (plants), pyruvate dehydrogenase and TCA cycle
- NAD + CoA + 2-Oxoglutarate <=> NADH + CO2 + Succinyl-CoA in the cytosol. 2-Oxoglutarate dehydrogenase complex (EC 1.2.1.M9, 1.2.4.2, 1.8.1.4), encoded by sucA [HSM_RS07375] or odhB [HSM_RS07370].

Channel-type facilitator
- H+ [extracellular space] + K+ [cytosol] <=> H+ [cytosol] + K+ [extracellular space]. potassium transport out via proton antiport (EC 2.A.37.-.-), encoded by (HSM_RS02245 and HSM_RS03585) or (HSM_RS03580 and trkA [HSM_RS09965]).

Inositol Metabolism
- H2O + DKDI => H+ + DKH in the cytosol. rxn03931 (EC 3.7.1.-), encoded by iolD [HSM_RS02205].

Nucleotide Metabolism
- AMP + Triphosphate <=> ADP + PPi in the cytosol. adenylate kinase (Inorganic triphosphate), encoded by adk [HSM_RS05115].

Aminobenzoate degradation
- H2O + 4-Nitrophenyl phosphate => Phosphate + PNP in the cytosol. 4-Nitrophenyl phosphate phosphohydrolase (EC 3.1.3.1, 3.1.3.2, 3.1.3.41), encoded by HSM_RS07865 and HSM_RS07850.

superpathway of histidine, purine, and pyrimidine biosynthesis
- S-Dihydroorotate + Ubiquinone-8 => Orotate + Ubiquinol-8 in the cytosol. (S)-dihydroorotate:quinone oxidoreductase (EC 1.3.3.1, 1.3.5.2), encoded by HSM_RS06560.

Transport, Outer Membrane Porin
- K+ [extracellular space] <=> K+ [cytosol]. Potassium uptake (EC 1.A.1.-.-), encoded by mscK [HSM_RS01825].

sedoheptulose bisphosphate bypass
- ATP + Sedoheptulose7-phosphate <=> ADP + H+ + Sedoheptulose 1,7-bisphosphate in the cytosol. ATP:Sedoheptulose 7-phosphate 1-phosphotransferase (EC 2.7.1.11), encoded by pfkA [HSM_RS09205].

superpathway of purine nucleotides de novo biosynthesis II
- ATP + Formate + GAR => ADP + Phosphate + H+ + N-Formyl-GAR in the cytosol. glycinamide ribonucleotide transformylase (EC 2.1.2.-), encoded by purT [HSM_RS08560].

pentose phosphate pathway (oxidative branch) I
- NADP + D-glucose-6-phosphate <=> NADPH + H+ + 6-phospho-D-glucono-1-5-lactone in the cytosol. D-glucose-6-phosphate:NADP+ 1-oxidoreductase (EC 1.1.1.363, 1.1.1.49), encoded by zwf [HSM_RS09345].

Transport, periplasmatic
- Phosphoenolpyruvate [cytosol] + CELB [extracellular space] <=> Pyruvate [cytosol] + cellobiose 6-phoshate [cytosol]. cellobiose transport via PEP:Pyr PTS, encoded by (celB [HSM_RS02335] and HSM_RS02315) or HSM_RS02320.

Fatty acid activation
- ATP + CoA + octadecenoate => PPi + AMP + Octadecenoyl-CoA in the cytosol. fatty-acid--CoA ligase (octadecenoate), encoded by fadD [HSM_RS06235].

Phenylalanine metabolism
- 2-Oxoglutarate + L-Phenylalanine <=> L-Glutamate + Phenylpyruvate in the cytosol. L-Phenylalanine:2-oxoglutarate aminotransferase (EC 2.6.1.1, 2.6.1.5, 2.6.1.57), encoded by hisC [HSM_RS04995].

L-proline biosynthesis II (from arginine)
- CO2 + NH3 + Ornithine => H2O + 2 H+ + Citrulline in the cytosol. L-Citrulline N5-carbamoyldihydrolase (EC 3.5.1.20), no gene assigned.

L-lysine biosynthesis I
- Pyruvate + L-Aspartate4-semialdehyde => 2 H2O + H+ + Dihydrodipicolinate in the cytosol. L-Aspartate-4-semialdehyde hydro-lyase (adding pyruvate and cyclizing) (EC 4.2.1.52), no gene assigned.

Fatty acid synthesis
- 15 NADPH + Acetyl-CoA + 22 H+ + 8 Malonyl-CoA => 7 H2O + 15 NADP + 9 CoA + 8 CO2 + octadecenoate in the cytosol. b-ketoacyl synthetase (n-C18:1), no gene assigned.

Lipids
- 12 NADPH + Acetyl-CoA + 17 H+ + 6 Malonyl-CoA => 5 H2O + 12 NADP + 7 CoA + 6 CO2 + Myristic acid in the cytosol. b-ketoacyl synthetase (n-C14:0), no gene assigned.

Threonine and Lysine Metabolism
- NADPH + NH3 + 2 H+ + tetrahydrodipicolinate => NADP + meso-2,6-Diaminopimelate in the cytosol. diaminopimelate dehydrogenase, no gene assigned.

L-isoleucine degradation I
- NAD + CoA + 3MOP => NADH + CO2 + 2-Methylbutyryl-CoA in the cytosol. (S)-3-methyl-2-oxopentanoate:NAD+ 2-oxidoreductase (CoA-methylbutanoylating) (EC 1.2.1.-, 1.2.1.25), no gene assigned.

Glycerolipid metabolism
- ATP + Glycerol => ADP + H+ + Glycerol-3-phosphate in the cytosol. ATP:glycerol 3-phosphotransferase (EC 2.7.1.30), no gene assigned.

L-leucine degradation I
- NAD + CoA + 4MOP => NADH + CO2 + Isovaleryl-CoA in the cytosol. 4-methyl-2-oxopentanoate:NAD+ oxidoreductase (CoA-mehtylpropanoylating) (EC 1.2.1.25), no gene assigned.

Valine, leucine, and isoleucine metabolism
- NAD + 2-Isopropylmalate => NADH + CO2 + 4MOP in the cytosol. 3-isopropylmalate dehydrogenase, no gene assigned.